2025-01-21-mbm-glucose-gf (C-CoMP-STC/GEM-mit1002): Glutathione metabolism
Organism: an organism or community that the file does not name
6 reactions and 7 genes.
The model file names no subsystems; reactions are grouped by the subsystem or pathway that their identifiers have in BiGG, VMH, KEGG or MetaCyc, so a group may be only a fragment of its pathway.

- ATP + Glycine + gamma-Glutamylcysteine => ADP + Phosphate + GSH + H+ in the cytosol. gamma-L-Glutamyl-L-cysteine:glycine ligase (ADP-forming) (EC 6.3.2.3), encoded by 2952_gene and 136_gene.
- H2O2 + 2 GSH => 2 H2O + Oxidized glutathione in the cytosol. Glutathione:hydrogen-peroxide oxidoreductase (EC 1.11.1.9), encoded by 2177_gene.
- NADP + 2 GSH <=> NADPH + H+ + Oxidized glutathione in the cytosol. glutathione:NADP+ oxidoreductase (EC 1.8.1.7, 1.6.4.2), encoded by 3519_gene.
- H2O + GSH <=> L-Glutamate + Cys-Gly in the cytosol. glutathione gamma-glutamylaminopeptidase (EC 3.4.19.13, 2.3.2.2), encoded by 402_gene.
- ATP + L-Glutamate + L-Cysteine => ADP + Phosphate + H+ + gamma-Glutamylcysteine in the cytosol. L-Glutamate:L-cysteine gamma-ligase (ADP-forming) (EC 6.3.2.2), encoded by 1187_gene.
- H2O + Cys-Gly <=> Glycine + L-Cysteine in the cytosol. L-cysteinylglycine dipeptidase (EC 3.4.11.23, 3.4.11.2, 3.4.13.-, 3.4.11.1, 3.4.13.18), encoded by 3178_gene.

Genes: 2952_gene, 136_gene, 1187_gene, 3178_gene, 2177_gene, 402_gene, 3519_gene